A KEGG organism pathway
Organism: Methylomonas sp. EFPC3 (Prokaryotes > Bacteria > other Gammaproteobacteria > Methylomonas)
The steps and any description are KEGG's general ones. This genome's genes are matched to them by orthology.
Only part of this genome's gene assignments is listed here.

## Reaction sequence 1 (genes listed for only part of it)
1. D-Fructose 6-phosphate + D-Glyceraldehyde 3-phosphate <=> D-Erythrose 4-phosphate + D-Xylulose 5-phosphate (R01067, EC 2.2.1.1). Catalysed by transketolase: tkt (PL263_11800), tkt (PL263_12105).
2. D-Erythrose 4-phosphate + D-Fructose 6-phosphate <=> Sedoheptulose 7-phosphate + D-Glyceraldehyde 3-phosphate. Reaction R08575.
3. Sedoheptulose 7-phosphate + D-Glyceraldehyde 3-phosphate <=> D-Ribose 5-phosphate + D-Xylulose 5-phosphate (R01641, EC 2.2.1.1). Catalysed by transketolase: tkt.
4. D-Xylulose 5-phosphate <=> D-Ribulose 5-phosphate. D-Ribulose 5-phosphate <=> D-Xylulose 5-phosphate (R01529, EC 5.1.3.1). Catalysed by ribulose-phosphate 3-epimerase: rpe (PL263_06925).
5. D-Ribulose 5-phosphate <=> D-Ribose 5-phosphate. D-Ribose 5-phosphate <=> D-Ribulose 5-phosphate (R01056, EC 5.3.1.6). Catalysed by ribose 5-phosphate isomerase A: rpiA (PL263_03460), rpiA (PL263_18895).

## Reaction sequence 2 (genes listed for only part of it)
1. beta-D-Glucose 6-phosphate => D-Glucono-1,5-lactone 6-phosphate. beta-D-Glucose 6-phosphate + NADP+ <=> D-Glucono-1,5-lactone 6-phosphate + NADPH + H+ (R02736, EC 1.1.1.363, 1.1.1.49). Catalysed by glucose-6-phosphate 1-dehydrogenase: zwf (PL263_06875), zwf (PL263_10130).
2. D-Glucono-1,5-lactone 6-phosphate => 6-Phospho-D-gluconate. D-Glucono-1,5-lactone 6-phosphate + H2O <=> 6-Phospho-D-gluconate (R02035, EC 3.1.1.31). Catalysed by 6-phosphogluconolactonase: pgl (PL263_06880).
3. 6-Phospho-D-gluconate => 2-Dehydro-3-deoxy-6-phospho-D-gluconate. 6-Phospho-D-gluconate <=> 2-Dehydro-3-deoxy-6-phospho-D-gluconate + H2O (R02036, EC 4.2.1.12). Catalysed by phosphogluconate dehydratase: edd (PL263_06890).
4. 2-Dehydro-3-deoxy-6-phospho-D-gluconate <=> D-Glyceraldehyde 3-phosphate + Pyruvate. Reaction R05605.

## Reaction sequence 3
1. D-Fructose 6-phosphate <=> D-arabino-Hex-3-ulose 6-phosphate. D-arabino-Hex-3-ulose 6-phosphate <=> D-Fructose 6-phosphate (R05339, EC 5.3.1.27). Catalysed by 6-phospho-3-hexuloisomerase: hxlB (PL263_12110).
2. D-arabino-Hex-3-ulose 6-phosphate <=> D-Ribulose 5-phosphate. D-Ribulose 5-phosphate + Formaldehyde <=> D-arabino-Hex-3-ulose 6-phosphate (R05338, EC 4.1.2.43). Catalysed by 3-hexulose-6-phosphate synthase: hxlA (PL263_11805), hxlA (PL263_12115).
3. D-Ribulose 5-phosphate <=> D-Ribose 5-phosphate. Reaction R01056 (rpiA), as in step 5 of reaction sequence 1.

## Reaction sequence 4 (genes listed for only part of it)
1. beta-D-Glucose 6-phosphate => D-Glucono-1,5-lactone 6-phosphate. Reaction R02736 (zwf), as in step 1 of reaction sequence 2. Alternatively: beta-D-Glucose 6-phosphate + NAD+ <=> D-Glucono-1,5-lactone 6-phosphate + NADH + H+ (R10907, EC 1.1.1.363). Catalysed by glucose-6-phosphate 1-dehydrogenase: zwf.
2. D-Glucono-1,5-lactone 6-phosphate => 6-Phospho-D-gluconate. Reaction R02035 (pgl), as in step 2 of reaction sequence 2.
3. 6-Phospho-D-gluconate => D-Ribulose 5-phosphate. Reaction R01528 or R10221.
4. D-Ribulose 5-phosphate <=> D-Xylulose 5-phosphate. Reaction R01529 (rpe), as in step 4 of reaction sequence 1.
5. From the product of step 3: D-Ribulose 5-phosphate <=> D-Ribose 5-phosphate. Reaction R01056 (rpiA), as in step 5 of reaction sequence 1.
6. D-Ribose 5-phosphate + D-Xylulose 5-phosphate <=> Sedoheptulose 7-phosphate + D-Glyceraldehyde 3-phosphate. Reaction R01641 (tkt), as in step 3 of reaction sequence 1.
7. Sedoheptulose 7-phosphate + D-Glyceraldehyde 3-phosphate <=> D-Erythrose 4-phosphate + D-Fructose 6-phosphate. Reaction R08575.
8. D-Erythrose 4-phosphate + D-Xylulose 5-phosphate <=> D-Fructose 6-phosphate + D-Glyceraldehyde 3-phosphate. Reaction R01067 (tkt), as in step 1 of reaction sequence 1.
9. D-Fructose 6-phosphate <=> alpha-D-Glucose 6-phosphate. alpha-D-Glucose 6-phosphate <=> D-Fructose 6-phosphate (R13199, EC 5.3.1.9). Catalysed by glucose-6-phosphate isomerase: pgi (PL263_12320).
10. alpha-D-Glucose 6-phosphate <=> beta-D-Glucose 6-phosphate (R02739, EC 5.3.1.9). Catalysed by glucose-6-phosphate isomerase: pgi.

## Further reactions
D-Fructose 1,6-bisphosphate <=> D-Glyceraldehyde 3-phosphate. D-Fructose 1,6-bisphosphate <=> Glycerone phosphate + D-Glyceraldehyde 3-phosphate (R01068, EC 4.1.2.13). Catalysed by fructose-bisphosphate aldolase, class II: fba (PL263_10760), fbaA (PL263_12090).
alpha-D-Glucose 6-phosphate <=> beta-D-Fructose 6-phosphate (R02740, EC 5.3.1.9). Catalysed by glucose-6-phosphate isomerase: pgi.
D-Glycerate => 2-Phospho-D-glycerate. D-Glycerate + ATP <=> 2-Phospho-D-glycerate + ADP (R08572, EC 2.7.1.165). Catalysed by glycerate 2-kinase: PL263_03875.

The pathway described above: Pentose phosphate pathway - Methylomonas sp. EFPC3
KEGG pathway meec00030
Class: Metabolism > Carbohydrate metabolism

## Modules complete in this genome
Pentose phosphate pathway, non-oxidative phase, fructose-6P => ribose-5P (M00007)
Entner-Doudoroff pathway, glucose-6P => glyceraldehyde-3P + pyruvate (M00008)
Pentose phosphate pathway, archaea, fructose-6P => ribose-5P (M00580)
